Organism: Mus musculus
Category: Metabolite Pathway / Metabolic

Reactions and transport:
1. NADH + Dihydroxyacetone phosphate + Hydrogen Ion => NAD + Glycerol 3-phosphate; enzyme: Glycerol-3-phosphate dehydrogenase [NAD(+)], cytoplasmic (Gpd1)
2. gamma-Linolenoyl-CoA + Glycerol 3-phosphate => Coenzyme A + LPA(18:3(6Z,9Z,12Z)/0:0); enzyme: Glycerol-3-phosphate acyltransferase 1, mitochondrial (Gpam)
3. Transport: LPA(18:3(6Z,9Z,12Z)/0:0) [Mitochondrial Outer Membrane] => LPA(18:3(6Z,9Z,12Z)/0:0) [Endoplasmic Reticulum Membrane]
4. LPA(18:3(6Z,9Z,12Z)/0:0) + Adrenoyl-CoA => Coenzyme A + PA(18:3(6Z,9Z,12Z)/22:4(7Z,10Z,13Z,16Z)); enzyme: 1-acyl-sn-glycerol-3-phosphate acyltransferase beta (Agpat2)
5. Water + PA(18:3(6Z,9Z,12Z)/22:4(7Z,10Z,13Z,16Z)) => DG(18:3(6Z,9Z,12Z)/22:4(7Z,10Z,13Z,16Z)/0:0) + Phosphate; enzyme: Phosphatidate phosphatase LPIN1 (Lpin1)
6. DG(18:3(6Z,9Z,12Z)/22:4(7Z,10Z,13Z,16Z)/0:0) + Tetracosanoyl-CoA => Coenzyme A + TG(18:3(6Z,9Z,12Z)/22:4(7Z,10Z,13Z,16Z)/24:0); enzyme: Diacylglycerol O-acyltransferase 1 (Dgat1)

Linked pathways:
Glycolysis via Dihydroxyacetone phosphate

Proteins:
Diacylglycerol O-acyltransferase 1 (Dgat1, Q9Z2A7); Glycerol-3-phosphate acyltransferase 1, mitochondrial (Gpam, Q61586); Phosphatidate phosphatase LPIN1 (Lpin1, Q91ZP3); 1-acyl-sn-glycerol-3-phosphate acyltransferase beta (Agpat2, Q8K3K7); Glycerol-3-phosphate dehydrogenase [NAD(+)], cytoplasmic (Gpd1, P13707)

Metabolites:
Adrenoyl-CoA; Coenzyme A; DG(18:3(6Z,9Z,12Z)/22:4(7Z,10Z,13Z,16Z)/0:0); Dihydroxyacetone phosphate; Glycerol 3-phosphate; Hydrogen Ion; LPA(18:3(6Z,9Z,12Z)/0:0); NAD; NADH; PA(18:3(6Z,9Z,12Z)/22:4(7Z,10Z,13Z,16Z)); Phosphate; TG(18:3(6Z,9Z,12Z)/22:4(7Z,10Z,13Z,16Z)/24:0); Tetracosanoyl-CoA; Water; gamma-Linolenoyl-CoA

Summary:
A triglyceride (TG, triacylglycerol, TAG, or triacylglyceride) is an ester derived from glycerol and three fatty acids. Triglycerides are the main constituents of body fat in humans and other animals, as well as vegetable fat. They are also present in the blood to enable the bidirectional transference of adipose fat and blood glucose from the liver, and are a major component of human skin oils (Wikipedia). De novo biosynthesis of triglycerides is also known as the phosphatidic acid pathway, and it is mainly associated with the liver and adipose tissue. All membrane-localized enzymes are coloured dark green in the image. First, dihydroxyacetone phosphate (or glycerone phosphate) from glycolysis is used by the cytosolic enzyme glycerol-3-phosphate dehydrogenase [NAD(+)] to synthesize sn-glycerol 3-phosphate. Second, the mitochondrial outer membrane enzyme glycerol-3-phosphate acyltransferase esterifies an acyl-group to the sn-1 position of sn-glycerol 3-phosphate to form 1-acyl-sn-glycerol 3-phosphate (lysophosphatidic acid or LPA). The next three steps are localized to the endoplasmic reticulum membrane. The enzyme 1-acyl-sn-glycerol-3-phosphate acyltransferase converts LPA into phosphatidic acid (1,2-diacyl-sn-glycerol 3-phosphate) by esterifying an acyl-group to the sn-2 position of the glycerol backbone. Next, magnesium-dependent phosphatidate phosphatase catalyzes the conversion of phosphatidic acid into diacylglycerol. Last, the enzyme diacylglycerol O-acyltransferase synthesizes triacylglycerol from diacylglycerol and a fatty acyl-CoA.

References:
PMID 8944226, PMID 3027100, PMID 3755721, PMID 3015943, PMID 11792863, PMID 11138012, PMID 16141072

Pathway: De Novo Triacylglycerol Biosynthesis TG(18:3(6Z,9Z,12Z)/22:4(7Z,10Z,13Z,16Z)/24:0) (SMP0067054, PW068064)